The Consensus Genome-Scale Metabolic Model of Yeast (hongzhonglu/digital_cell_course): Phenylalanine, tyrosine and tryptophan biosynthesis
Organism: Saccharomyces cerevisiae S288C
17 reactions and 13 genes.

1. 2-deoxy-D-arabino-heptulosonate 7-phosphate synthetase, EC 2.5.1.54
   D-erythrose 4-phosphate + H2O + phosphoenolpyruvate → 7-phospho-2-dehydro-3-deoxy-D-arabino-heptonic acid + phosphate  (mitochondrion)
   Genes: ARO3 [YDR035W] or ARO4 [YBR249C]

2. 3-dehydroquinate synthase, EC 1.1.1.25, 2.5.1.19, 2.7.1.71, 4.2.1.10, 4.2.3.4
   7-phospho-2-dehydro-3-deoxy-D-arabino-heptonic acid → 3-dehydroquinate + phosphate  (cytoplasm)
   Genes: ARO1 [YDR127W]
   Evidence: PMID 6355828

3. 3-dehydroquinate dehydratase, EC 1.1.1.25, 2.5.1.19, 2.7.1.71, 4.2.1.10, 4.2.3.4
   3-dehydroquinate → 3-dehydroshikimate + H2O  (cytoplasm)
   Genes: ARO1 [YDR127W]

4. shikimate dehydrogenase, EC 1.1.1.25, 2.5.1.19, 2.7.1.71, 4.2.1.10, 4.2.3.4
   3-dehydroshikimate + H+ + NADPH → NADP(+) + shikimate  (cytoplasm)
   Genes: ARO1 [YDR127W]
   Evidence: PMID 6355828

5. prephenate dehydrogenase (NADP), EC 1.3.1.13
   NADP(+) + prephenate → 3-(4-hydroxyphenyl)pyruvate + carbon dioxide + NADPH  (cytoplasm)
   Genes: TYR1 [YBR166C]
   Evidence: PMID 2697638

6. shikimate kinase, EC 1.1.1.25, 2.5.1.19, 2.7.1.71, 4.2.1.10, 4.2.3.4
   ATP + shikimate → 3-phosphoshikimic acid + ADP + H+  (cytoplasm)
   Genes: ARO1 [YDR127W]
   Evidence: PMID 6355828

7. 3-phosphoshikimate 1-carboxyvinyltransferase, EC 1.1.1.25, 2.5.1.19, 2.7.1.71, 4.2.1.10, 4.2.3.4
   3-phosphoshikimic acid + phosphoenolpyruvate → 5-O-(1-carboxyvinyl)-3-phosphoshikimic acid + phosphate  (cytoplasm)
   Genes: ARO1 [YDR127W]
   Evidence: PMID 6355828

8. chorismate synthase, EC 4.2.3.5
   5-O-(1-carboxyvinyl)-3-phosphoshikimic acid → chorismate + phosphate  (cytoplasm)
   Genes: ARO2 [YGL148W]
   Evidence: PMID 8971708

9. anthranilate synthase, EC 4.1.3.27
   chorismate + L-glutamine → anthranilate + H+ + L-glutamate + pyruvate  (cytoplasm)
   Genes: TRP2 [YER090W] and TRP3 [YKL211C]
   Evidence: PMID 8001582

10. anthranilate phosphoribosyltransferase, EC 2.4.2.18
   anthranilate + PRPP → diphosphate + N-(5-phospho-beta-D-ribosyl)anthranilate  (cytoplasm)
   Genes: TRP4 [YDR354W]

11. phosphoribosylanthranilate isomerase, EC 5.3.1.24
   N-(5-phospho-beta-D-ribosyl)anthranilate → 1-(2-carboxyphenylamino)-1-deoxy-D-ribulose 5-phosphate  (cytoplasm)
   Genes: TRP1 [YDR007W]
   Evidence: PMID 348687

12. indole-3-glycerol-phosphate synthase, EC 4.1.1.48, 4.1.3.27
   1-(2-carboxyphenylamino)-1-deoxy-D-ribulose 5-phosphate + H+ → 1-C-(indol-3-yl)glycerol 3-phosphate + carbon dioxide + H2O  (cytoplasm)
   Genes: TRP3 [YKL211C]
   Evidence: PMID 6323449

13. tryptophan synthase (indoleglycerol phosphate), EC 4.2.1.20
   1-C-(indol-3-yl)glycerol 3-phosphate + L-serine → glyceraldehyde 3-phosphate + H2O + L-tryptophan  (cytoplasm)
   Genes: TRP5 [YGL026C]
   Evidence: PMID 6342605

14. tryptophan transaminase, EC 2.6.1.39, 2.6.1.57
   2-oxoglutarate + L-tryptophan → indole-3-pyruvate + L-glutamate  (cytoplasm)
   Genes: ARO8 [YGL202W]
   Evidence: PMID 9491082, 9491083

15. phenylalanine transaminase, EC 2.6.1.39, 2.6.1.57
   2-oxoglutarate + L-phenylalanine ⇌ keto-phenylpyruvate + L-glutamate  (cytoplasm)
   Genes: ARO8 [YGL202W]
   Evidence: PMID 9491082, 9491083
   Note: MetaNetX ID curated (PR #220)

16. chorismate mutase, EC 5.4.99.5
   chorismate → prephenate  (cytoplasm)
   Genes: ARO7 [YPR060C]
   Evidence: PMID 3027508

17. prephenate dehydratase, EC 4.2.1.51
   H+ + prephenate → carbon dioxide + H2O + keto-phenylpyruvate  (cytoplasm)
   Genes: PHA2 [YNL316C]
   Evidence: PMID 7502583
   Note: MetaNetX ID curated (PR #220)